Cardiolipin Biosynthesis CL(12:0/i-12:0/i-16:0/a-25:0) (SMP0267425)

Organism: Mus musculus
Category: Metabolite Pathway / Metabolic

Summary
Cardiolipin (CL) is an important component of the inner mitochondrial membrane where it constitutes about 20% of the total lipid composition. It is essential for the optimal function of numerous enzymes that are involved in mitochondrial energy metabolism (Wikipedia). Cardiolipin biosynthesis occurs mainly in the mitochondria, but there also exists an alternative synthesis route for CDP-diacylglycerol that takes place in the endoplasmic reticulum. This second route may supplement this pathway. All membrane-localized enzymes are coloured dark green in the image. First, dihydroxyacetone phosphate (or glycerone phosphate) from glycolysis is used by the cytosolic enzyme glycerol-3-phosphate dehydrogenase [NAD(+)] to synthesize sn-glycerol 3-phosphate. Second, the mitochondrial outer membrane enzyme glycerol-3-phosphate acyltransferase esterifies an acyl-group to the sn-1 position of sn-glycerol 3-phosphate to form 1-acyl-sn-glycerol 3-phosphate (lysophosphatidic acid or LPA). Third, the enzyme 1-acyl-sn-glycerol-3-phosphate acyltransferase converts LPA into phosphatidic acid (PA or 1,2-diacyl-sn-glycerol 3-phosphate) by esterifying an acyl-group to the sn-2 position of the glycerol backbone. PA is then transferred to the inner mitochondrial membrane to continue cardiolipin synthesis. Fourth, magnesium-dependent phosphatidate cytidylyltransferase catalyzes the conversion of PA into CDP-diacylglycerol. Fifth, CDP-diacylglycerol--glycerol-3-phosphate 3-phosphatidyltransferase synthesizes phosphatidylglycerophosphate (PGP). Sixth, phosphatidylglycerophosphatase and protein-tyrosine phosphatase dephosphorylates PGP to form phosphatidylglycerol (PG). Last, cardiolipin synthase catalyzes the synthesis of cardiolipin by transferring a phosphatidyl group from a second CDP-diacylglycerol to PG. It requires a divalent metal cation cofactor.

Reactions among these elements
1. Dihydroxyacetone phosphate + NADH => Glycerol 3-phosphate + NAD; enzyme: Glycerol-3-phosphate dehydrogenase [NAD(+)], cytoplasmic (Gpd1)
2. Lauroyl-CoA + Glycerol 3-phosphate => Coenzyme A + LysoPA(12:0/0:0); enzyme: Glycerol-3-phosphate acyltransferase (Gpam), glycerol-3-phosphate acyltransferase

Proteins
Glycerol-3-phosphate dehydrogenase [NAD(+)], cytoplasmic (Gpd1, P13707); Glycerol-3-phosphate dehydrogenase [NAD(+)], cytoplasmic (Gpd1, Q5DTS5); 1-Acyl-sn-glycerol-3-phosphate acyltransferase epsilon (Agpat5, Q9D1E8); 1-acyl-sn-glycerol-3-phosphate acyltransferase epsilon (Agpat5, Q8CGN6); Phosphatidate cytidylyltransferase 2 (Cds2, Q99L43); Phosphatidate cytidylyltransferase 2 (Cds2, Q6NSU1); CDP-diacylglycerol--glycerol-3-phosphate 3-phosphatidyltransferase, mitochondrial (Pgs1, Q8BHF7); CDP-diacylglycerol--glycerol-3-phosphate 3-phosphatidyltransferase, mitochondrial (Pgs1, Q8R4R7); Phosphatidylglycerophosphatase and protein-tyrosine phosphatase 1 (Ptpmt1, Q66GT5); Phosphatidylglycerophosphatase and protein-tyrosine phosphatase 1 (Ptpmt1, Q9D622); Glycerol-3-phosphate acyltransferase; Cardiolipin synthase

Genes in the diagram
Gpam, Crls1

Metabolites
CDP-DG(i-16:0/a-25:0); Coenzyme A; Cytidine monophosphate; Cytidine triphosphate; Dihydroxyacetone phosphate; Glycerol 3-phosphate; Hydrogen Ion; Isododecanoyl-CoA; Lauroyl-CoA; LysoPA(12:0/0:0); NAD; NADH; PG(16:0/16:0); Phosphate; Pyrophosphate; Water

References
PMID 3027100, PMID 3755721, PMID 3015943, PMID 1721057, PMID 16682971, PMID 16141072